Glucosinolate biosynthesis in an organism or community that the file does not name
Subsystem of Model Exported from COBRA Toolbox (emilpaulitz/PCM), a genome-scale metabolic model of an organism or community that the file does not name. It holds 9 reactions and 5 genes.

- alpha-Ketoglutarate, 2-Oxoglutarate + L-Leucine ⇌ Glutamate + 4-Methyl-2-oxopentanoate in the chloroplast. L-Leucine:2-oxoglutarate aminotransferase (EC 2.6.1.42), encoded by LOC4331322 or LOC4336645 or LOC4339583.
- alpha-Ketoglutarate, 2-Oxoglutarate + L-Valine ⇌ Glutamate + 3-Methyl-2-oxobutanoate in the chloroplast. L-Valine:2-oxoglutarate aminotransferase (EC 2.6.1.42), encoded by LOC4331322 or LOC4336645 or LOC4339583.
- alpha-Ketoglutarate, 2-Oxoglutarate + H+, proton + L-Isoleucine ⇌ Glutamate + (S)-3-Methyl-2-oxopentanoic acid in the chloroplast. L-Isoleucine:2-oxoglutarate aminotransferase (EC 2.6.1.42), encoded by LOC4331322 or LOC4336645 or LOC4339583.
- 2-(6'-Methylthio)hexylmalic acid → 3-(6'-Methylthio)hexylmalic acid in the chloroplast. 2-(3'-methylthio)hexylmalate hydroxymutase (EC 4.2.1.170), encoded by lcl_NC_029257.1_prot_XP_015625698.1_274. Imported from aragem model, gpr from Uniprot
- 2-(4'-Methylthio)butylmalic acid → 3-(4'-Methylthio)butylmalic acid in the chloroplast. 2-(3'-methylthio)butylmalate hydroxymutase (EC 4.2.1.170), encoded by lcl_NC_029257.1_prot_XP_015625698.1_274. Imported from aragem model, gpr from Uniprot
- 2-(7'-Methylthio)heptylmalic acid → 3-(7'-Methylthio)heptylmalic acid in the chloroplast. 2-(3'-methylthio)heptylmalate hydroxymutase (EC 4.2.1.170), encoded by lcl_NC_029257.1_prot_XP_015625698.1_274. Imported from aragem model, gpr from Uniprot
- 2-(3'-Methylthio)propylmalic acid → 3-(3'-Methylthio)propylmalic acid in the chloroplast. 2-(3'-methylthio)propylmalate hydroxymutase (EC 4.2.1.170), encoded by lcl_NC_029257.1_prot_XP_015625698.1_274. Imported from aragem model, gpr from Uniprot
- 2-(5'-Methylthio)pentylmalic acid → 3-(5'-Methylthio)pentylmalic acid in the chloroplast. 2-(3'-methylthio)pentylmalate hydroxymutase (EC 4.2.1.170), encoded by lcl_NC_029257.1_prot_XP_015625698.1_274. Imported from aragem model, gpr from Uniprot
- 2-Oxo-8-methylthiooctanoic acid + L-Amino acid → 2-Oxo acid + Tetrahomomethionine in the chloroplast. tetrahomomethionine:2-oxo-acid aminotransferase (EC 2.6.1.-), encoded by lcl_NC_029257.1_prot_XP_015627319.1_4429. Imported from aragem model, gpr from Uniprot